One subsystem of blankName (saracardoso/Metabolic_Models), a genome-scale metabolic model of Homo sapiens: 37 reactions and 46 genes.

reaction | equation | compartment | EC | gene rule | PMID
MAR04239 | 2-oxoadipate + CoA + NAD+ -> CO2 + glutaryl-CoA + NADH | mitochondria | 1.2.4.2 | DLD and OGDH and DLST | 10676873
Acyl Coenzyme A Dehydrogenase for Glutaryl Coenzyme A, Forming Trans-Delta-2-Glutaryl Coenzyme A | FAD + glutaryl-CoA -> FADH2 + Trans-Delta-2-Glutaryl Coenzyme A | mitochondria | - | - | 16573641, 18348873, 16111821
Acyl Coenzyme A Dehydrogenase for Glutaryl Coenzyme A, Forming 3-Hydroxy-Glutaryl Coenzyme A | H2O + Trans-Delta-2-Glutaryl Coenzyme A -> 3-Hydroxy-Glutaryl Coenzyme A | mitochondria | - | - | 16573641, 18348873, 16111821
Formation of 3-Hydroxy-Glutarate | H2O + 3-Hydroxy-Glutaryl Coenzyme A -> CoA + H+ + 3-Hydroxy-Glutarate | mitochondria | - | - | 16573641, 18348873, 16111821
Formation of Glutaconyl Coenzyme A | FAD + glutaryl-CoA -> FADH2 + Glutaconyl Coenzyme A | mitochondria | - | - | 16573641, 18348873, 16111821, 15922108 Closed in the default model.
Formation of Glutaconic Acid | H2O + Glutaconyl Coenzyme A -> CoA + H+ + Glutaconate | mitochondria | - | - | 16573641, 18348873, 16111821, 15922108 Closed in the default model.
MAR04596 | 2-oxoadipate + glutamate -> AKG + L-2-aminoadipate | cytosol | 2.6.1.39 | AADAT | 8087205 Closed in the default model.
MAR06979 | AKG + N6,N6,N6-trimethyl-L-lysine + O2 -> 3-hydroxy-N6,N6,N6-trimethyl-L-lysine + CO2 + succinate | cytosol | 1.14.11.8 | TMLHE | -
MAR06980 | 3-hydroxy-N6,N6,N6-trimethyl-L-lysine + H+ -> 4-trimethylammoniobutanal + glycine | cytosol | 2.1.2.1 | SHMT2 | -
MAR06981 | 4-trimethylammoniobutanal + H2O + NAD+ -> gamma-butyrobetaine + 2 H+ + NADH | cytosol | 1.2.1.47 | ALDH9A1 | -
MAR06982 | AKG + gamma-butyrobetaine + O2 -> CO2 + L-carnitine + succinate | cytosol | 1.4.11.1 | BBOX1 | - Closed in the default model.
MAR04599 | 2-oxoadipate + H+ + lipoamide -> CO2 + S-glutaryldihydrolipoamide | mitochondria | 1.2.4.2 | OGDH or DHTKD1 or OGDHL | 10676873
MAR06415 | CoA + S-glutaryldihydrolipoamide -> dihydrolipoamide + glutaryl-CoA | mitochondria | 2.3.1.61 | DLST | 9620315
MAR04740 | 1-piperideine-6-carboxylate + H+ + H2O -> 2-aminoadipate 6-semialdehyde | cytosol | 1.14.17.1 | - | 3443096, 3443096, 7759508, 7759508, 9763470, 3443096, 7759508, 3443096, 9763470, 7759508, 3443096, 9763470, 7759508, 9763470, 3443096, 9763470, 7759508, 3443096, 3443096, 9763470, 7759508, 9763470, 7759508, 3443096, 9763470, 7759508, 3443096, 9763470, 7759508, 9763470 Closed in the default model.
MAR04737 | 2-aminoadipate 6-semialdehyde + H2O + NAD+ -> 2 H+ + L-2-aminoadipate + NADH | cytosol | 1.2.1.31 | ALDH7A1 | 2160277
MAR08017 | H2O + lysine + O2 -> 6-amino-2-oxohexanoate + H+ + H2O2 + NH3 | peroxisome | - | - | -
MAR08018 | 6-amino-2-oxohexanoate -> delta1-piperideine-2-carboxylate + H2O | peroxisome | - | - | -
MAR08019 | delta1-piperideine-2-carboxylate + H+ + NADH -> L-pipecolate + NAD+ | peroxisome | - | - | -
MAR08021 | L-pipecolate + O2 -> 1-piperideine-6-carboxylate + H+ + H2O2 | peroxisome | 1.5.3.1, 1.5.3.7 | PIPOX | - Closed in the default model.
MAR08025 | [protein]-L-lysine + SAM -> H+ + histone-N6-methyl-L-lysine + SAH | nucleus | 2.1.1.43 | (KMT2C and KMT2B) or (KMT2C and KMT2D) or KMT2E or SETD1A or SUV39H1 or DOT1L or EZH2 or EZH1 or NSD2 or KMT5B or ASH1L or KMT2A or KMT5C or SETDB2 or SETD1B or SETDB1 or SETD7 or NSD3 or SUV39H2 or NSD1 or SETMAR or EHMT1 or SETD2 or KMT5A or EHMT2 | -
MAR08026 | histone-N6-methyl-L-lysine + SAM -> [protein]-N6,N6-dimethyl-L-lysine + H+ + SAH | nucleus | 2.1.1.43 | (KMT2C and KMT2B) or (KMT2C and KMT2D) or KMT2E or SETD1A or SUV39H1 or DOT1L or EZH2 or EZH1 or NSD2 or KMT5B or ASH1L or KMT2A or KMT5C or SETDB2 or SETD1B or SETDB1 or SETD7 or NSD3 or SUV39H2 or NSD1 or SETMAR or EHMT1 or SETD2 or KMT5A or EHMT2 | -
MAR08027 | [protein]-N6,N6-dimethyl-L-lysine + SAM -> [protein]-N6,N6,N6-trimethyl-L-lysine + H+ + SAH | nucleus | 2.1.1.43 | (KMT2C and KMT2B) or (KMT2C and KMT2D) or KMT2E or SETD1A or SUV39H1 or DOT1L or EZH2 or EZH1 or NSD2 or KMT5B or ASH1L or KMT2A or KMT5C or SETDB2 or SETD1B or SETDB1 or SETD7 or NSD3 or SUV39H2 or NSD1 or SETMAR or EHMT1 or SETD2 or KMT5A or EHMT2 | -
MAR08029 | [protein]-N6,N6,N6-trimethyl-L-lysine + H2O -> H+ + N6,N6,N6-trimethyl-L-lysine + [protein] | endoplasmic reticulum | 3.4.21.89, 3.4.-.- | SPCS1 and SPCS2 and SPCS3 and SEC11A and SEC11C | -
Hydroxylation of 2-Oxoadipate | 2-oxoadipate + H+ + NADH -> NAD+ + 2-Hydroxyadipic Acid | cytosol | 1.1.1.172 | - | 21962087 Closed in the default model.
Hydrolysis of Acetyl-Lysine | H2O + Acetyl-L-Lysine -> acetate + lysine | cytosol | 3.5.1.17 | - | 21962087 Closed in the default model.
MAR06974 | [protein] + lysine -> [protein]-L-lysine + H2O | cytosol | - | - | -
MAR06975 | [protein]-L-lysine + SAM -> [protein]-N6-methyl-L-lysine + H+ + SAH | cytosol | 2.1.1.43 | (KMT2C and KMT2B) or (KMT2C and KMT2D) or KMT2E or SETD1A or SUV39H1 or DOT1L or NSD2 or KMT5B or ASH1L or KMT2A or KMT5C or SETDB2 or SETD1B or SETDB1 or SETD7 or NSD3 or SUV39H2 or NSD1 or SETMAR or EHMT1 or SETD2 or KMT5A or SMYD3 or EHMT2 | -
MAR06976 | [protein]-N6-methyl-L-lysine + SAM -> [protein]-N6,N6-dimethyl-L-lysine + H+ + SAH | cytosol | 2.1.1.43 | (KMT2C and KMT2B) or (KMT2C and KMT2D) or KMT2E or SETD1A or SUV39H1 or DOT1L or NSD2 or KMT5B or ASH1L or KMT2A or KMT5C or SETDB2 or SETD1B or SETDB1 or SETD7 or NSD3 or SUV39H2 or NSD1 or SETMAR or EHMT1 or SETD2 or KMT5A or SMYD3 or EHMT2 | -
MAR06977 | [protein]-N6,N6-dimethyl-L-lysine + SAM -> [protein]-N6,N6,N6-trimethyl-L-lysine + H+ + SAH | cytosol | 2.1.1.43 | (KMT2C and KMT2B) or (KMT2C and KMT2D) or KMT2E or SETD1A or SUV39H1 or DOT1L or NSD2 or KMT5B or ASH1L or KMT2A or KMT5C or SETDB2 or SETD1B or SETDB1 or SETD7 or NSD3 or SUV39H2 or NSD1 or SETMAR or EHMT1 or SETD2 or KMT5A or SMYD3 or EHMT2 | -
MAR06978 | [protein]-N6,N6,N6-trimethyl-L-lysine + H2O -> [protein] + H+ + N6,N6,N6-trimethyl-L-lysine | cytosol | 3.4.21.89, 3.4.-.- | SPCS1 and SPCS2 and SPCS3 and SEC11A and SEC11C | -
Formation of Homocitrulline | carbamoyl-phosphate + lysine <-> H+ + Pi + Homocitrulline | cytosol | 2.1.3.8 | - | 21962087
Acetylation of Lysine | acetyl-CoA + lysine -> CoA + H+ + Acetyl-L-Lysine | mitochondria | - | - | 21962087 Closed in the default model.
MAR04288 | AKG + H+ + lysine + NADPH -> H2O + NADP+ + saccharopine | mitochondria | 1.5.1.8 | AASS | - Closed in the default model.
MAR04667 | H2O + NAD+ + saccharopine -> 2-aminoadipate 6-semialdehyde + glutamate + H+ + NADH | mitochondria | 1.5.1.9 | AASS or SCCPDH | 235294, 4774398 Closed in the default model.
MAR04739 | 2-aminoadipate 6-semialdehyde + H2O + NAD+ -> 2 H+ + L-2-aminoadipate + NADH | mitochondria | 1.2.1.31 | ALDH7A1 | - Closed in the default model.
MAR04597 | 2-oxoadipate + glutamate <-> AKG + L-2-aminoadipate | mitochondria | 2.6.1.39 | AADAT | 8087205
MAR04668 | H2O + NADP+ + saccharopine -> 2-aminoadipate 6-semialdehyde + glutamate + H+ + NADPH | mitochondria | 1.5.1.10 | AASS | 2117549 Closed in the default model.

Genes: DLD, OGDH, DLST, AASS, AADAT, DHTKD1, OGDHL, SCCPDH, ALDH7A1, KMT2C, KMT2B, KMT2D, KMT2E, SETD1A, SUV39H1, DOT1L, NSD2, KMT5B, ASH1L, KMT2A, KMT5C, SETDB2, SETD1B, SETDB1, SETD7, NSD3, SUV39H2, NSD1, SETMAR, EHMT1, SETD2, KMT5A, SMYD3, EHMT2, SPCS1, SPCS2, SPCS3, SEC11A, SEC11C, TMLHE, SHMT2, ALDH9A1, BBOX1, PIPOX, EZH2, EZH1

Subsystem: Lysine metabolism